chorismate biosynthesis from 3-dehydroquinate in an organism or community that the file does not name
Subsystem of MAG1 (Sahak212/metabolic_models), a genome-scale metabolic model of an organism or community that the file does not name. It holds 3 reactions and 3 genes.

reaction | equation | compartment | EC | gene rule | PMID
rxn02213_c0: 3-Dehydroquinate hydro-lyase | 5-Dehydroquinate → H2O + 3-Dehydroshikimate | cytosol | 4.2.1.10 | gnl_Prokka_MAG1_2_290873_291442 | -
rxn02476_c0: Phosphoenolpyruvate:3-phosphoshikimate 5-O-(1-carboxyvinyl)-transferase | Phosphoenolpyruvate + 3-phosphoshikimate ⇌ Phosphate + 5-O--1-Carboxyvinyl-3-phosphoshikimate | cytosol | 2.5.1.19 | gnl_Prokka_MAG1_2_295126_293861 | -
rxn01255_c0: 5-O-(1-Carboxyvinyl)-3-phosphoshikimate phosphate-lyase (chorismate-forming) | 5-O--1-Carboxyvinyl-3-phosphoshikimate → Phosphate + Chorismate | cytosol | 4.2.3.5, 4.6.1.4 | gnl_Prokka_MAG1_2_292495_291527 | -

Genes: gnl_Prokka_MAG1_2_292495_291527, gnl_Prokka_MAG1_2_290873_291442, gnl_Prokka_MAG1_2_295126_293861